adipate degradation in Diaphorobacter nitroreducens
Subsystem of Diaphorobacter-nitroreducens (paromita98/RECONSTRUCTION-OF-GENOME-SCALE-METABOLIC-MODEL), a genome-scale metabolic model of Diaphorobacter nitroreducens. It holds 44 reactions and 11 genes.

reaction | equation | compartment | EC | gene rule | PMID
Succinate:CoA ligase (ADP-forming) | ATP + CoA + Succinate <-> Phosphate + ADP + Succinyl-CoA | cytosol | 6.2.1.5 | (NZ_CP016278_1_3365944_3367101 or NZ_CP016278_1_3933684_3934316) and (NZ_CP016278_1_3367124_3368014 or NZ_CP016278_1_3932949_3934283) | -
Succinyl-CoA:acetyl-CoA C-acyltransferase | CoA + 3-Oxoadipyl-CoA -> Acetyl-CoA + Succinyl-CoA | cytosol | 2.3.1.9, 2.3.1.16 | NZ_CP016278_1_1199735_1200904 or NZ_CP016278_1_824498_825670 | -
(S)-3-Hydroxybutanoyl-CoA:NAD+ oxidoreductase | NAD + (S)-3-Hydroxybutyryl-CoA <-> H+ + NADH + Acetoacetyl-CoA | cytosol | 1.1.1.35 | NZ_CP016278_1_3775333_3777411 or NZ_CP016278_1_683472_685577 | -
Itaconate:CoA ligase (ADP-forming) | H+ + ATP + CoA + Itaconate <-> Phosphate + ADP + Itaconyl-CoA | cytosol | 6.2.1.5 | (NZ_CP016278_1_3365944_3367101 or NZ_CP016278_1_3933684_3934316) and (NZ_CP016278_1_3367124_3368014 or NZ_CP016278_1_3932949_3934283) | -
3-Hydroxypropionyl-CoA hydro-lyase | 3-Hydroxypropanoyl-CoA <-> H2O + Acrylyl-CoA | cytosol | 4.2.1.17 | NZ_CP016278_1_3775399_3777378 or NZ_CP016278_1_683529_685577 | -
3-Hydroxyisopentyl-CoA hydro-lyase | 3-Hydroxyisovaleryl-CoA <-> H2O + H+ + Dimethylacryloyl-CoA | cytosol | 4.2.1.17 | NZ_CP016278_1_3775399_3777378 or NZ_CP016278_1_683529_685577 | -
(S)-3-Hydroxydodecanoyl-CoA hydro-lyase | (S)-3-Hydroxydodecanoyl-CoA <-> H2O + (2E)-Dodecenoyl-CoA | cytosol | 4.2.1.17 | NZ_CP016278_1_3775399_3777378 or NZ_CP016278_1_683529_685577 | -
(2S,3S)-3-Hydroxy-2-methylbutanoyl-CoA hydro-liase | 2-methyl-3-hydroxy-butyryl-CoA <-> H2O + Tiglyl-CoA | cytosol | 4.2.1.17 | NZ_CP016278_1_3775399_3777378 or NZ_CP016278_1_683529_685577 | -
Enoyl-CoA-hydratase-1 | H2O + H+ + Tiglyl-CoA <-> 3-Hydroxy-2-methyl-butyryl-CoA | cytosol | 4.2.1.17 | NZ_CP016278_1_3775399_3777378 or NZ_CP016278_1_683529_685577 | -
(S)-3-Hydroxyisobutyryl-CoA hydro-lyase | H2O + Methacrylyl-CoA <-> (S)-3-Hydroxyisobutyryl-CoA | cytosol | 4.2.1.17 | NZ_CP016278_1_3775399_3777378 or NZ_CP016278_1_683529_685577 | -
(S)-3-Hydroxyhexadecanoyl-CoA:NAD+ oxidoreductase | NAD + (S)-3-Hydroxyhexadecanoyl-CoA <-> H+ + NADH + 3-Oxopalmitoyl-CoA | cytosol | 1.1.1.35 | NZ_CP016278_1_3775333_3777411 or NZ_CP016278_1_683472_685577 | -
(S)-3-Hydroxyhexadecanoyl-CoA hydro-lyase | (S)-3-Hydroxyhexadecanoyl-CoA <-> H2O + (2E)-Hexadecenoyl-CoA | cytosol | 4.2.1.17 | NZ_CP016278_1_3775399_3777378 or NZ_CP016278_1_683529_685577 | -
(S)-3-Hydroxydodecanoyl-CoA:NAD+ oxidoreductase | NAD + (S)-3-Hydroxydodecanoyl-CoA <-> H+ + NADH + 3-Oxododecanoyl-CoA | cytosol | 1.1.1.35 | NZ_CP016278_1_3775333_3777411 or NZ_CP016278_1_683472_685577 | -
(S)-Hydroxydecanoyl-CoA:NAD+ oxidoreductase | NAD + (S)-Hydroxydecanoyl-CoA <-> H+ + NADH + 3-Oxodecanoyl-CoA | cytosol | 1.1.1.35 | NZ_CP016278_1_3775333_3777411 or NZ_CP016278_1_683472_685577 | -
(S)-Hydroxydecanoyl-CoA hydro-lyase | (S)-Hydroxydecanoyl-CoA <-> H2O + (2E)-Decenoyl-CoA | cytosol | 4.2.1.17 | NZ_CP016278_1_3775399_3777378 or NZ_CP016278_1_683529_685577 | -
(S)-Hydroxyoctanoyl-CoA:NAD+ oxidoreductase | NAD + (S)-Hydroxyoctanoyl-CoA <-> H+ + NADH + 3-Oxooctanoyl-CoA | cytosol | 1.1.1.35 | NZ_CP016278_1_3775333_3777411 or NZ_CP016278_1_683472_685577 | -
(S)-Hydroxyoctanoyl-CoA hydro-lyase | (S)-Hydroxyoctanoyl-CoA <-> H2O + (2E)-Octenoyl-CoA | cytosol | 4.2.1.17 | NZ_CP016278_1_3775399_3777378 or NZ_CP016278_1_683529_685577 | -
(S)-Hydroxyhexanoyl-CoA:NAD+ oxidoreductase | NAD + (S)-Hydroxyhexanoyl-CoA <-> H+ + NADH + 3-Oxohexanoyl-CoA | cytosol | 1.1.1.35 | NZ_CP016278_1_3775333_3777411 or NZ_CP016278_1_683472_685577 | -
(S)-Hydroxyhexanoyl-CoA hydro-lyase | (S)-Hydroxyhexanoyl-CoA <-> H2O + (2E)-Hexenoyl-CoA | cytosol | 4.2.1.17 | NZ_CP016278_1_3775399_3777378 or NZ_CP016278_1_683529_685577 | -
3alpha,7alpha,24-trihydroxy-5beta-cholestanoyl-CoA:NAD+ oxidoreductase | NAD + 3alpha,7alpha,24-Trihydroxy-5beta-cholestanoyl-CoA <-> H+ + NADH + 3alpha,7alpha-Dihydroxy-5beta-24-oxocholestanoyl-CoA | cytosol | 1.1.1.35 | NZ_CP016278_1_3775333_3777411 or NZ_CP016278_1_683472_685577 | -
3alpha,7alpha,12alpha,24-tetrahydroxy-5beta-cholestanoyl-CoA:NAD+ oxidoreductase | NAD + 3alpha,7alpha,12alpha,24-Tetrahydroxy-5beta-cholestanoyl-CoA <-> H+ + NADH + 3alpha,7alpha,12alpha-Trihydroxy-5beta-24-oxocholestanoyl-CoA | cytosol | 1.1.1.35 | NZ_CP016278_1_3775333_3777411 or NZ_CP016278_1_683472_685577 | -
3alpha,7alpha,12alpha,24-tetrahydroxy-5beta-cholestanoyl-CoA:NAD+ oxidoreductase | NAD + (24R,25R)-3alpha,7alpha,12alpha,24-Tetrahydroxy-5beta-cholestan-26- oyl-CoA <-> H+ + NADH + 3alpha,7alpha,12alpha-Trihydroxy-5beta-24-oxocholestanoyl-CoA | cytosol | 1.1.1.35 | NZ_CP016278_1_3775333_3777411 or NZ_CP016278_1_683472_685577 | -
(3S)-3-Hydroxyacyl-CoA:NAD+ oxidoreductase | NAD + (Hydroxymethylphenyl)succinyl-CoA <-> H+ + NADH + Benzoylsuccinyl-CoA | cytosol | 1.1.1.35 | NZ_CP016278_1_3775333_3777411 or NZ_CP016278_1_683472_685577 | -
cis-2-Methyl-5-isopropylhexa-2,5-dienoyl-CoA hydro-lyase | H2O + cis-2-Methyl-5-isopropylhexa-2,5-dienoyl-CoA <-> 3-Hydroxy-2,6-dimethyl-5-methylene-heptanoyl-CoA | cytosol | 4.2.1.17 | NZ_CP016278_1_3775399_3777378 or NZ_CP016278_1_683529_685577 | -
trans-2-Methyl-5-isopropylhexa-2,5-dienoyl-CoA hydro-lyase | H2O + trans-2-Methyl-5-isopropylhexa-2,5-dienoyl-CoA <-> 3-Hydroxy-2,6-dimethyl-5-methylene-heptanoyl-CoA | cytosol | 4.2.1.17 | NZ_CP016278_1_3775399_3777378 or NZ_CP016278_1_683529_685577 | -
(S)-3-hydroxyacyl-CoA:NAD+ oxidoreductase | H+ + NADH + 3-Oxoadipyl-CoA -> NAD + (3S)-3-Hydroxyadipyl-CoA | cytosol | 1.1.1.35 | NZ_CP016278_1_3775333_3777411 or NZ_CP016278_1_683472_685577 | -
(3S)-3-hydroxyacyl-CoA hydro-lyase | H2O + 5-Carboxy-2-pentenoyl-CoA <-> H+ + (3S)-3-Hydroxyadipyl-CoA | cytosol | 4.2.1.17 | NZ_CP016278_1_3775399_3777378 or NZ_CP016278_1_683529_685577 | -
(3S)-3-Hydroxyacyl-CoA:NAD+ oxidoreductase | NAD + (S)-3-Hydroxyacyl-CoA <-> H+ + NADH + 3-Oxoacyl-CoA | cytosol | 1.1.1.35 | NZ_CP016278_1_3775333_3777411 or NZ_CP016278_1_683472_685577 | -
(3S)-3-Hydroxyacyl-CoA hydro-lyase | (S)-3-Hydroxyacyl-CoA <-> H2O + trans-2-Enoyl-CoA | cytosol | 4.2.1.17 | NZ_CP016278_1_3775399_3777378 or NZ_CP016278_1_683529_685577 | -
(3R)-3-Hydroxyacyl-CoA hydro-lyase | (R)-3-Hydroxyacyl-CoA <-> H2O + cis-2,3-Dehydroacyl-CoA | cytosol | 4.2.1.17 | NZ_CP016278_1_3775399_3777378 or NZ_CP016278_1_683529_685577 | -
(S)-3-Hydroxytetradecanoyl-CoA:NAD+ oxidoreductase | H+ + NADH + 3-Oxotetradecanoyl-CoA -> NAD + (S)-3-Hydroxytetradecanoyl-CoA | cytosol | 1.1.1.35 | NZ_CP016278_1_3775333_3777411 or NZ_CP016278_1_683472_685577 | -
(S)-3-Hydroxytetradecanoyl-CoA hydro-lyase | (S)-3-Hydroxytetradecanoyl-CoA <-> H2O + (2E)-Tetradecenoyl-CoA | cytosol | 4.2.1.17 | NZ_CP016278_1_3775399_3777378 or NZ_CP016278_1_683529_685577 | -
rxn07679 | 3-Hydroxy-OPC8-CoA <-> H2O + trans-2-Enoyl-OPC8-CoA | cytosol | 4.2.1.17 | NZ_CP016278_1_3775399_3777378 or NZ_CP016278_1_683529_685577 | -
rxn07680 | NAD + 3-Hydroxy-OPC8-CoA <-> H+ + NADH + 3-Oxo-OPC8-CoA | cytosol | 1.1.1.35 | NZ_CP016278_1_3775333_3777411 or NZ_CP016278_1_683472_685577 | -
rxn07683 | 3-Hydroxy-OPC6-CoA <-> H2O + trans-2-Enoyl-OPC6-CoA | cytosol | 4.2.1.17 | NZ_CP016278_1_3775399_3777378 or NZ_CP016278_1_683529_685577 | -
rxn07684 | NAD + 3-Hydroxy-OPC6-CoA <-> H+ + NADH + 3-Oxo-OPC6-CoA | cytosol | 1.1.1.35 | NZ_CP016278_1_3775333_3777411 or NZ_CP016278_1_683472_685577 | -
rxn07687 | 3-Hydroxy-OPC4-CoA <-> H2O + trans-2-Enoyl-OPC4-CoA | cytosol | 4.2.1.17 | NZ_CP016278_1_3775399_3777378 or NZ_CP016278_1_683529_685577 | -
rxn07688 | NAD + 3-Hydroxy-OPC4-CoA <-> H+ + NADH + 3-Oxo-OPC4-CoA | cytosol | 1.1.1.35 | NZ_CP016278_1_3775333_3777411 or NZ_CP016278_1_683472_685577 | -
3-hydroxy-5-methylhex-4-enoyl-CoA hydro-lyase | H2O + (2E)-5-Methylhexa-2,4-dienoyl-CoA <-> 3-Hydroxy-5-methylhex-4-enoyl-CoA | cytosol | 4.2.1.17 | NZ_CP016278_1_3775399_3777378 or NZ_CP016278_1_683529_685577 | -
3-hydroxy-5-methylhex-4-enoyl-CoA:NAD+ oxidoreductase | NAD + 3-Hydroxy-5-methylhex-4-enoyl-CoA <-> H+ + NADH + 5-Methyl-3-oxo-4-hexenoyl-CoA | cytosol | 1.1.1.35 | NZ_CP016278_1_3775333_3777411 or NZ_CP016278_1_683472_685577 | -
3-hydroxyacyl-CoA dehydratase (3-hydroxyoctadecanoyl-CoA) | (S)-3-Hydroxyoctadecanoyl-CoA <-> H2O + (2E)-Octadecenoyl-CoA | cytosol | 4.2.1.17 | NZ_CP016278_1_3775399_3777378 or NZ_CP016278_1_683529_685577 | -
3-hydroxyacyl-CoA dehydrogenase (3-oxooctadecanoyl-CoA) | NAD + (S)-3-Hydroxyoctadecanoyl-CoA -> H+ + NADH + 3-Oxostearoyl-CoA | cytosol | 1.1.1.35 | NZ_CP016278_1_3775333_3777411 or NZ_CP016278_1_683472_685577 | -
Enoyl-CoA hydratase | H2O + H+ + Methacrylyl-CoA <-> 3-Hydroxyisobutyryl-CoA | cytosol | 4.2.1.17 | NZ_CP016278_1_3775399_3777378 or NZ_CP016278_1_683529_685577 | -
3-Hydroxy-2-methylpropanoate:NAD+ oxidoreductase | NAD + (2R)-3-hydroxy-2-methylpropanoate <-> H+ + NADH + (2S)-2-methyl-3-oxopropanoate | cytosol | 1.1.1.35 | NZ_CP016278_1_3775333_3777411 or NZ_CP016278_1_683472_685577 or NZ_CP016278_1_1116333_1117208 | -